One subsystem of LF82 (PaulineGHG/aucomana), a genome-scale metabolic model of an organism or community that the file does not name: 8 reactions and 14 genes.

reaction | equation | compartment | EC | gene rule | PMID
Maltodextrin phosphorylase | a glycogen + phosphate → an α-limit dextrin + α-D-glucopyranose 1-phosphate | cytosol | - | (LF82_0839) or (LF82_1263) | -
RXN0-5146 | an α-limit dextrin + H2O → maltotetraose + a debranched α-limit dextrin | cytosol | - | LF82_0841 | -
RXN-21092 | a debranched α-limit dextrin + phosphate → maltotriose + α-D-glucopyranose 1-phosphate | cytosol | - | (LF82_0839) or (LF82_1263) | -
Phosphoglucomutase | α-D-glucopyranose 1-phosphate ⇌ D-glucopyranose 6-phosphate | cytosol | - | (LF82_1632) or (LF82_0843) | -
4-alpha-glucanotransferase | maltotetraose + D-glucopyranose ⇌ maltotriose + maltose | cytosol | - | LF82_1264 | -
Maltodextrin glucosidase (maltotriose) | maltotriose + H2O → maltose + D-glucopyranose | cytosol | - | (LF82_3357) or (LF82_1269) | -
glucokinase | D-glucopyranose + ATP → D-glucopyranose 6-phosphate + ADP + H+ | cytosol | - | (LF82_1444) or (LF82_0480) or (LF82_0842) or (LF82_1449) or (LF82_1441) or (LF82_0477) | -
RXN0-5182 | maltotetraose + phosphate → maltotriose + α-D-glucopyranose 1-phosphate | cytosol | - | (LF82_0839) or (LF82_1263) | -

Genes: LF82_1264, LF82_1444, LF82_0480, LF82_0842, LF82_1449, LF82_1441, LF82_0477, LF82_0839, LF82_1263, LF82_1632, LF82_0843, LF82_0841, LF82_3357, LF82_1269

Subsystem: glycogen degradation I